One subsystem of Path2Models BMID000000141592, a genome-scale metabolic model of Ramlibacter tataouinensis (strain ATCC BAA-407 / DSM 14655 / LMG 21543 / TTB310): 7 reactions and 19 genes.
The model assigns no subsystems; reactions are grouped by the KEGG pathway of their KEGG reaction, so a group may be only a fragment of its pathway. Arrows are two-way because the pipeline did not curate directions.

- H2O + L-glutamine zwitterion <-> NH4(+) + L-glutamate in the intracellular. L-Glutamine amidohydrolase (EC 1.4.1.13, 1.4.7.1, 3.5.1.2, 3.5.1.38, 4.3.3.6, 6.3.5.4, 6.3.5.5), encoded by Rta_06400 or Rta_14420 or Rta_17990 or Rta_37590 or MetaCyc_GHCU_665_MONOMER or MetaCyc_GHCU_838_MONOMER or MetaCyc_GHCU_839_MONOMER or MetaCyc_GHCU_1810_MONOMER or MetaCyc_GHCU_1811_MONOMER or MetaCyc_GHCU_3515_MONOMER. KEGG R00256.
- H2O + NADP(+) + L-glutamate <-> H(+) + NH4(+) + 2-oxoglutarate + NADPH in the intracellular. L-Glutamate:NADP+ oxidoreductase (deaminating) (EC 1.4.1.13, 1.4.1.2, 1.4.1.3, 1.4.1.4), encoded by Rta_06080 or Rta_08100 or Rta_08110 or Rta_29290 or MetaCyc_GHCU_633_MONOMER or MetaCyc_GHCU_839_MONOMER. KEGG R00248.
- H2O + NAD(+) + L-glutamate <-> H(+) + NADH(2-) + NH4(+) + 2-oxoglutarate in the intracellular. L-glutamate:NAD+ oxidoreductase (deaminating) (EC 1.4.1.2, 1.4.1.3, 1.4.1.4), encoded by Rta_06080 or Rta_08100 or Rta_08110 or Rta_29290. KEGG R00243.
- NH4(+) + D-glutamate <-> D-glutamine + H2O in the intracellular. D-Glutamine amidohydrolase (EC 3.5.1.2, 3.5.1.35, 3.5.1.38), encoded by Rta_06400. KEGG R01579.
- L-glutamate <-> D-glutamate in the intracellular. glutamate racemase (EC 5.1.1.3), no gene assigned. KEGG R00260.
- H(+) + ADP + phosphate + UDP-N-acetylmuramoyl-L-alanyl-D-glutamate(4-) <-> UDP-N-acetylmuramoyl-L-alaninate(3-) + ATP + D-glutamate in the intracellular. UDP-N-acetylmuramoyl-L-alanine:D-glutamate ligase(ADP-forming) (EC 6.3.2.9), encoded by Rta_09680 or MetaCyc_GHCU_1000_MONOMER. KEGG R02783.
- H(+) + UDP-N-acetylmuramoyl-L-alaninate(3-) + ADP + phosphate <-> ATP + L-alanine zwitterion + UDP-N-acetyl-alpha-D-muramate in the intracellular. UDP-N-acetylmuramate:L-alanine ligase (ADP-forming) (EC 6.3.2.8), encoded by Rta_09710 or MetaCyc_GHCU_1003_MONOMER. KEGG R03193.

Subsystem: D-Glutamine and D-glutamate metabolism